Pathway: Lipoic acid metabolism - Aliivibrio fischeri ES114
KEGG pathway vfi00785
Organism: Aliivibrio fischeri ES114 (Prokaryotes > Bacteria > other Gammaproteobacteria > Aliivibrio)
Derived from the reference map by orthology, which does not show that the pathway is active here.
Class: Metabolism > Metabolism of cofactors and vitamins

Pyruvate oxidation, pyruvate => acetyl-CoA (module M00307, complete in this genome)
Step 1: Pyruvate + Thiamin diphosphate => 2-(alpha-Hydroxyethyl)thiamine diphosphate. Pyruvate + Thiamin diphosphate <=> 2-(alpha-Hydroxyethyl)thiamine diphosphate + CO2 (R00014, EC 1.2.4.1). Catalysed by pyruvate dehydrogenase E1 component: aceE (VF_2181).
Step 2: 2-(alpha-Hydroxyethyl)thiamine diphosphate + Enzyme N6-(lipoyl)lysine <=> [Dihydrolipoyllysine-residue acetyltransferase] S-acetyldihydrolipoyllysine + Thiamin diphosphate (R03270, EC 1.2.4.1). Catalysed by pyruvate dehydrogenase E1 component: aceE.
Step 3: [Dihydrolipoyllysine-residue acetyltransferase] S-acetyldihydrolipoyllysine => Acetyl-CoA + Enzyme N6-(dihydrolipoyl)lysine. Acetyl-CoA + Enzyme N6-(dihydrolipoyl)lysine <=> CoA + [Dihydrolipoyllysine-residue acetyltransferase] S-acetyldihydrolipoyllysine (R02569, EC 2.3.1.12). Catalysed by pyruvate dehydrogenase E2 component (dihydrolipoyllysine-residue acetyltransferase): aceF (VF_2179).
* Alternative to steps 1-3: Pyruvate => Acetyl-CoA. Pyruvate + CoA + NAD+ <=> Acetyl-CoA + CO2 + NADH + H+ (R00209, EC 1.2.1.104). Catalysed by pyruvate dehydrogenase E1 component: aceE; dihydrolipoyl dehydrogenase: lpd (VF_2178), VF_2301; pyruvate dehydrogenase E2 component (dihydrolipoyllysine-residue acetyltransferase): aceF.
Step 4: Enzyme N6-(dihydrolipoyl)lysine <=> Enzyme N6-(lipoyl)lysine. Enzyme N6-(dihydrolipoyl)lysine + NAD+ <=> Enzyme N6-(lipoyl)lysine + NADH + H+ (R07618, EC 1.8.1.4). Catalysed by dihydrolipoyl dehydrogenase: lpd, VF_2301.

Lipoic acid biosynthesis, plants and bacteria, octanoyl-ACP => dihydrolipoyl-E2/H (module M00881, complete in this genome)
Step 1: Octanoyl-[acp] => [Lipoyl-carrier protein E2]-N6-octanoyl-L-lysine. Octanoyl-[acp] + Lipoyl-carrier protein E2 <=> [Lipoyl-carrier protein E2]-N6-octanoyl-L-lysine + Acyl-carrier protein (R12427, EC 2.3.1.181). Catalysed by lipoyl(octanoyl) transferase: lipB (VF_0743).
Step 2: [Lipoyl-carrier protein E2]-N6-octanoyl-L-lysine => Enzyme N6-(dihydrolipoyl)lysine. [Lipoyl-carrier protein E2]-N6-octanoyl-L-lysine + [Fe-S] cluster scaffold protein carrying a [4Fe-4S]2+ cluster + 2 S-Adenosyl-L-methionine + 2 Reduced [2Fe-2S] ferredoxin + 8 H+ <=> Enzyme N6-(dihydrolipoyl)lysine + [Fe-S] cluster scaffold protein + 2 Hydrogen sulfide + 4 Fe2+ + 2 L-Methionine + 2 5'-Deoxyadenosine + 2 Oxidized [2Fe-2S] ferredoxin (R12423, EC 2.8.1.8). Catalysed by lipoyl synthase: lipA (VF_0742).
Step 3: From the substrate of step 1: Octanoyl-[acp] => [Glycine cleavage system H]-N6-octanoyl-L-lysine. Octanoyl-[acp] + Glycine cleavage system H <=> [Glycine cleavage system H]-N6-octanoyl-L-lysine + Acyl-carrier protein (R12428, EC 2.3.1.181). Catalysed by lipoyl(octanoyl) transferase: lipB.
Step 4: [Glycine cleavage system H]-N6-octanoyl-L-lysine => Dihydrolipoylprotein. [Glycine cleavage system H]-N6-octanoyl-L-lysine + [Fe-S] cluster scaffold protein carrying a [4Fe-4S]2+ cluster + 2 S-Adenosyl-L-methionine + 2 Reduced [2Fe-2S] ferredoxin + 8 H+ <=> Dihydrolipoylprotein + [Fe-S] cluster scaffold protein + 2 Hydrogen sulfide + 4 Fe2+ + 2 L-Methionine + 2 5'-Deoxyadenosine + 2 Oxidized [2Fe-2S] ferredoxin (R12424, EC 2.8.1.8). Catalysed by lipoyl synthase: lipA.

Glycine cleavage system (module M00621, complete in this genome)
Step 1: Glycine + Lipoylprotein <=> [Protein]-S8-aminomethyldihydrolipoyllysine + CO2 (R03425, EC 1.4.4.2). Catalysed by glycine cleavage system P protein (glycine dehydrogenase): gcvP (VF_A0703).
Step 2: [Protein]-S8-aminomethyldihydrolipoyllysine + Tetrahydrofolate <=> Dihydrolipoylprotein + 5,10-Methylenetetrahydrofolate + Ammonia (R04125, EC 2.1.2.10). Catalysed by glycine cleavage system T protein (aminomethyltransferase): gcvT (VF_A0700).
Step 3: Dihydrolipoylprotein <=> Lipoylprotein. Dihydrolipoylprotein + NAD+ <=> Lipoylprotein + NADH + H+ (R03815, EC 1.8.1.4). Catalysed by dihydrolipoyl dehydrogenase: lpd, VF_2301.
Step 4: From the substrate of step 2: Glycine + Tetrahydrofolate => Ammonia + 5,10-Methylenetetrahydrofolate. Glycine + Tetrahydrofolate + NAD+ <=> 5,10-Methylenetetrahydrofolate + Ammonia + CO2 + NADH + H+ (R01221, EC 1.4.1.27). Catalysed by glycine cleavage system P protein (glycine dehydrogenase): gcvP; dihydrolipoyl dehydrogenase: lpd, VF_2301; glycine cleavage system T protein (aminomethyltransferase): gcvT; glycine cleavage system H protein: gcvH (VF_A0702).

Further reactions
* 2-Oxoglutarate + Thiamin diphosphate => 3-Carboxy-1-hydroxypropyl-ThPP. 2-Oxoglutarate + Thiamin diphosphate <=> 3-Carboxy-1-hydroxypropyl-ThPP + CO2 (R00621, EC 1.2.4.2). Catalysed by 2-oxoglutarate dehydrogenase E1 component: sucA (VF_0823).
* 3-Carboxy-1-hydroxypropyl-ThPP + Enzyme N6-(lipoyl)lysine <=> [Dihydrolipoyllysine-residue succinyltransferase] S-succinyldihydrolipoyllysine + Thiamin diphosphate (R03316, EC 1.2.4.2). Catalysed by 2-oxoglutarate dehydrogenase E1 component: sucA.
* [Dihydrolipoyllysine-residue succinyltransferase] S-glutaryldihydrolipoyllysine => Enzyme N6-(dihydrolipoyl)lysine + Glutaryl-CoA. Glutaryl-CoA + Enzyme N6-(dihydrolipoyl)lysine <=> CoA + [Dihydrolipoyllysine-residue succinyltransferase] S-glutaryldihydrolipoyllysine (R02571, EC 2.3.1.61). Catalysed by 2-oxoglutarate dehydrogenase E2 component (dihydrolipoamide succinyltransferase): sucB (VF_0824).
* [Dihydrolipoyllysine-residue succinyltransferase] S-succinyldihydrolipoyllysine => Succinyl-CoA + Enzyme N6-(dihydrolipoyl)lysine. Succinyl-CoA + Enzyme N6-(dihydrolipoyl)lysine <=> CoA + [Dihydrolipoyllysine-residue succinyltransferase] S-succinyldihydrolipoyllysine (R02570, EC 2.3.1.61). Catalysed by 2-oxoglutarate dehydrogenase E2 component (dihydrolipoamide succinyltransferase): sucB.

Modules complete in this genome
* Glycine cleavage system (M00621)
* Pyruvate oxidation, pyruvate => acetyl-CoA (M00307)
* Lipoic acid biosynthesis, plants and bacteria, octanoyl-ACP => dihydrolipoyl-E2/H (M00881)
